Methane metabolism in Mycoplasmoides pneumoniae 85138
Subsystem of 1263760.3 (emmamglass/PATHGENN), a genome-scale metabolic model of Mycoplasmoides pneumoniae 85138. It holds 5 reactions and 6 genes.
The model file names no subsystems; reactions are grouped by the subsystem or pathway that their identifiers have in BiGG, VMH, KEGG or MetaCyc, so a group may be only a fragment of its pathway.
The model names genes by KEGG entries, such as mpn:MPN025. These are probably homologs, not this organism's own genes.

reaction | equation | compartment | EC | gene rule | PMID
rxn31335_c: Fructose-Bisphosphate Aldolase, Putative | Glyceraldehyde3-phosphate + Glycerone-phosphate ⇌ D-fructose-1,6-bisphosphate | cytosol | 4.1.2.13 | mpn:MPN025 | -
rxn34257_c: Phosphofructokinase | D-fructose-6-phosphate + ATP ⇌ ADP + H+ + D-fructose-1,6-bisphosphate | cytosol | 2.7.1.11 | mpn:MPN302 | -
rxn16238_c: L-glutamate:coenzyme gamma-F420-2 (ADP-forming) | L-Glutamate + Coenzyme F420 + ATP → 5-O-({[(2S)-1-{[(1S)-1-carboxylato-4-{[(1S)-1-carboxylato-4-{[(1S)-1,3-dicarboxylatopropyl]amino}-4-oxobutyl]amino}-4-oxobutyl]amino}-1-oxopropan-2-yl]oxy}phosphinato)-1-deoxy-1-(8-hydroxy-2,4-dioxo-2H-pyrimido[4,5-b]quinolin-3-id-10(4H)-yl)-D-ribitol + ADP + Phosphate + H+ | cytosol | 6.3.2.32 | pbut:DTO10_04465 or anr:Ana3638_16390 | -
rxn38970_c: RXN-2962 | S-(Hydroxymethyl)glutathione + NAD ⇌ S-Formylglutathione + NADH + H+ | cytosol | 1.-.-.-, 1.1.1.284 | phb:HYN04_09505 | -
rxn15964_c: 5,10-methylenetetrahydromethanopterin:glycine hydroxymethyltransferase | H4MPT + L-Serine ⇌ 5,10-Methylenetetrahydromethanopterin + H2O + Glycine | cytosol | 2.1.2.-, 2.1.2.1 | mpn:MPN576 | -